Cardiolipin Biosynthesis CL(20:2(11Z,14Z)/16:0/16:0/18:0) (SMP0220627)

Organism: Homo sapiens
Category: Metabolite Pathway / Metabolic

Summary
Cardiolipin (CL) is an important component of the inner mitochondrial membrane where it constitutes about 20% of the total lipid composition. It is essential for the optimal function of numerous enzymes that are involved in mitochondrial energy metabolism (Wikipedia). Cardiolipin biosynthesis occurs mainly in the mitochondria, but there also exists an alternative synthesis route for CDP-diacylglycerol that takes place in the endoplasmic reticulum. This second route may supplement this pathway. All membrane-localized enzymes are coloured dark green in the image. First, dihydroxyacetone phosphate (or glycerone phosphate) from glycolysis is used by the cytosolic enzyme glycerol-3-phosphate dehydrogenase [NAD(+)] to synthesize sn-glycerol 3-phosphate. Second, the mitochondrial outer membrane enzyme glycerol-3-phosphate acyltransferase esterifies an acyl-group to the sn-1 position of sn-glycerol 3-phosphate to form 1-acyl-sn-glycerol 3-phosphate (lysophosphatidic acid or LPA). Third, the enzyme 1-acyl-sn-glycerol-3-phosphate acyltransferase converts LPA into phosphatidic acid (PA or 1,2-diacyl-sn-glycerol 3-phosphate) by esterifying an acyl-group to the sn-2 position of the glycerol backbone. PA is then transferred to the inner mitochondrial membrane to continue cardiolipin synthesis. Fourth, magnesium-dependent phosphatidate cytidylyltransferase catalyzes the conversion of PA into CDP-diacylglycerol. Fifth, CDP-diacylglycerol--glycerol-3-phosphate 3-phosphatidyltransferase synthesizes phosphatidylglycerophosphate (PGP). Sixth, phosphatidylglycerophosphatase and protein-tyrosine phosphatase dephosphorylates PGP to form phosphatidylglycerol (PG). Last, cardiolipin synthase catalyzes the synthesis of cardiolipin by transferring a phosphatidyl group from a second CDP-diacylglycerol to PG. It requires a divalent metal cation cofactor.

Proteins
Glycerol-3-phosphate dehydrogenase [NAD(+)], cytoplasmic (GPD1, P21695); 1-Acyl-sn-glycerol-3-phosphate acyltransferase epsilon (AGPAT5, Q9NUQ2); Phosphatidate cytidylyltransferase 2 (CDS2, O95674); CDP-diacylglycerol--glycerol-3-phosphate 3-phosphatidyltransferase, mitochondrial (PGS1, Q32NB8); Phosphatidylglycerophosphatase and protein-tyrosine phosphatase 1 (PTPMT1, Q8WUK0); Cardiolipin synthase (CRLS1, Q9UJA2); Glycerol-3-phosphate acyltransferase

Genes in the diagram
GPAM

Metabolites
CDP-DG(16:0/18:0); Coenzyme A; Cytidine monophosphate; Cytidine triphosphate; Dihydroxyacetone phosphate; Eicosadienoyl-CoA; Glycerol 3-phosphate; Hydrogen Ion; LysoPA(20:2(11Z,14Z)/0:0); NAD; NADH; PA(20:2(11Z,14Z)/16:0); PG(16:0/16:0); Phosphate; Pyrophosphate; Water

Reactions among these elements
1. Dihydroxyacetone phosphate + NADH => Glycerol 3-phosphate + NAD; enzyme: Glycerol-3-phosphate dehydrogenase [NAD(+)], cytoplasmic (GPD1)
2. Eicosadienoyl-CoA + Glycerol 3-phosphate => Coenzyme A + LysoPA(20:2(11Z,14Z)/0:0); enzyme: Glycerol-3-phosphate acyltransferase (GPAM)

References
PMID 16678169, PMID 21173190, PMID 22409430, PMID 18238778, PMID 24549054, PMID 7772607, PMID 14702039, PMID 17974005